One subsystem of 553190.4 (emmamglass/PATHGENN), a genome-scale metabolic model of Gardnerella vaginalis 409-05: 12 reactions and 13 genes.
The model file names no subsystems; reactions are grouped by the subsystem or pathway that their identifiers have in BiGG, VMH, KEGG or MetaCyc, so a group may be only a fragment of its pathway.
The model names genes by KEGG entries, such as gva:HMPREF0424_1231. These are probably homologs, not this organism's own genes.

reaction | equation | compartment | EC | gene rule | PMID
Homoserine Dehydrogenase | NAD + L-Homoserine <-> NADH + L-Aspartate4-semialdehyde + H+ | cytosol | 1.1.1.3 | gva:HMPREF0424_1231 | -
Homoserine Dehydrogenase | NADP + L-Homoserine <-> NADPH + H+ + L-Aspartate4-semialdehyde | cytosol | 1.1.1.3 | gva:HMPREF0424_1231 | -
L-2,4-diaminobutyrate:2-oxoglutarate 4-aminotransferase | L-Glutamate + L-Aspartate4-semialdehyde <-> L-2,4-Diaminobutyrate + 2-Oxoglutarate | cytosol | 2.6.1.-, 2.6.1.76 | mmob:F6R98_00885 | -
Aspartate-Semialdehyde Dehydrogenase | NADPH + H+ + 4-Phospho-L-aspartate <-> NADP + Phosphate + L-Aspartate4-semialdehyde | cytosol | 1.2.1.11 | kci:CKCE_0405 or gva:HMPREF0424_0130 | -
L-O-Phosphoserine phosphohydrolase | phosphoserine + H2O -> L-Serine + Phosphate | cytosol | 3.1.3.3 | gva:HMPREF0424_0898 | -
5,10-Methylenetetrahydrofolate:glycine hydroxymethyltransferase | Tetrahydrofolate + L-Serine <-> Glycine + 5-10-Methylenetetrahydrofolate + H2O | cytosol | 2.1.2.1 | emt:CPZ25_004365 | -
Tryptophan Synthase | L-Serine + Indoleglycerol phosphate <-> H2O + L-Tryptophan + Glyceraldehyde3-phosphate | cytosol | 4.2.1.20 | gva:HMPREF0424_1349 | -
L-Serine Ammonia-Lyase | L-Serine -> NH3 + Pyruvate | cytosol | 4.2.1.13, 4.3.1.17, 4.3.1.19 | gva:HMPREF0424_0569 | -
Aspartate Kinase | ATP + L-Aspartate <-> 4-Phospho-L-aspartate + ADP | cytosol | 2.7.2.4 | gvg:HMPREF0421_20042 or blo:BL0493 | -
Creatine amidinohydrolase | Creatine + H2O -> Urea + Sarcosine | cytosol | 3.5.3.3 | bph:Bphy_6284 | -
ATP:L-homoserine O-phosphotransferase | ATP + L-Homoserine -> ADP + H+ + O-Phospho-L-homoserine | cytosol | 2.7.1.39 | gva:HMPREF0424_1230 | -
O-Phospho-L-homoserine phospho-lyase (adding water) | O-Phospho-L-homoserine + H2O -> L-Threonine + Phosphate | cytosol | 4.2.3.1, 4.2.99.2 | gva:HMPREF0424_1019 | -

Genes: gva:HMPREF0424_1231, gva:HMPREF0424_0898, emt:CPZ25_004365, gva:HMPREF0424_1349, gvg:HMPREF0421_20042, blo:BL0493, mmob:F6R98_00885, gva:HMPREF0424_0569, gva:HMPREF0424_1019, bph:Bphy_6284, gva:HMPREF0424_1230, kci:CKCE_0405, gva:HMPREF0424_0130

Subsystem: Glycine, serine and threonine metabolism